ModelinRefCondition_f6p_c (bgoli/cbmpy-dev): Alternate Carbon Metabolism
Organism: an organism or community that the file does not name
19 reactions.
The model file names no subsystems; reactions are grouped by the subsystem or pathway that their identifiers have in BiGG, VMH, KEGG or MetaCyc, so a group may be only a fragment of its pathway.

- alpha-D-Galactose 1-phosphate + UDPglucose <=> UDPgalactose + D-Glucose 1-phosphate in the cytosol. UDPglucose--hexose-1-phosphate uridylyltransferase (EC 2.7.7.12), no gene assigned.
- D-Glucose 1-phosphate <=> D-Glucose 6-phosphate in the cytosol. phosphoglucomutase (EC 5.4.2.2, 5.4.2.5, 5.4.2.8), no gene assigned.
- UDPglucose <=> UDPgalactose in the cytosol. UDPglucose 4-epimerase (EC 5.1.3.2), no gene assigned.
- H+ + NADH + L-Lactaldehyde <=> NAD+ + (S)-Propane-1,2-diol in the cytosol. lacaldehyde reductase (S-propane-1,2-diol forming) (EC 1.1.1.77), no gene assigned.
- ATP + D-Fructose => ADP + H+ + D-Fructose 6-phosphate in the cytosol. D-fructokinase // D-fructose(D-mannose)kinase // fructokinase // fructokinase (phosphorylating) (EC 2.7.1.1, 2.7.1.4), no gene assigned.
- D-Mannose 6-phosphate <=> D-Fructose 6-phosphate in the cytosol. mannose-6-phosphate isomerase (EC 5.3.1.8), no gene assigned.
- alpha-D-Ribose 1-phosphate <=> alpha-D-Ribose 5-phosphate in the cytosol. phosphopentomutase (EC 5.4.2, 5.4.2.2, 5.4.2.7), no gene assigned.
- H2O + 2-Phosphoglycolate => Phosphate + Glycolate in the cytosol. Phosphoglycolate phosphatase (EC 3.1.3.18), no gene assigned.
- D-Mannose 1-phosphate <=> D-Mannose 6-phosphate in the cytosol. phosphomannomutase (EC 5.4.2.8), no gene assigned.
- ATP + Deoxyribose => ADP + H+ + 2-Deoxy-D-ribose 5-phosphate in the cytosol. Deoxyribokinase (EC 2.7.1.15), no gene assigned.
- 2-Deoxy-D-ribose 5-phosphate => Acetaldehyde + Glyceraldehyde 3-phosphate in the cytosol. deoxyribose-phosphate aldolase (EC 4.1.2.4), no gene assigned.
- H+ + NADH + D-Glyceraldehyde <=> NAD+ + Glycerol in the cytosol. alcohol dehydrogenase (glycerol) (EC 1.1.1.21, 1.1.1.72), no gene assigned.
- NAD+ + Glycerol => H+ + NADH + Dihydroxyacetone in the cytosol. Glycerol dehydrogenase (EC 1.1.1.6), no gene assigned.
- ATP + Glycerol => ADP + H+ + Glycerol 3-phosphate in the cytosol. glycerol kinase (EC 2.7.1.30), no gene assigned.
- NAD+ + Glycerol 3-phosphate <=> H+ + NADH + Dihydroxyacetone phosphate in the cytosol. glycerol-3-phosphate dehydrogenase (NAD) (EC 1.1.1.94), no gene assigned.
- ATP + D-Tagatose 6-phosphate => ADP + H+ + D-Tagatose 1,6-biphosphate in the cytosol. Phosphofructokinase (2) (EC 2.7.1.11, 2.7.1.144, 2.7.1.56), no gene assigned.
- H2O + Cytidine => Cytosine + D-Ribose in the cytosol. Cytidine hydrolase (EC 3.2.2.3, 3.2.2.8), no gene assigned.
- ATP + D-Ribose => ADP + H+ + alpha-D-Ribose 5-phosphate in the cytosol. ribokinase (EC 2.7.1.15), no gene assigned.
- H+ + NADH + 2-Hydroxy-3-oxopropanoate <=> NAD+ + (R)-Glycerate in the cytosol. tartronate semialdehyde reductase (EC 1.1.1, 1.1.1.60), no gene assigned.